One subsystem of AGORA2 Staphylococcus aureus subsp aureus IS K, a genome-scale metabolic model of Staphylococcus aureus subsp aureus IS K, version 2.01: 3 reactions and 3 genes.

- ATP + D-glycerate -> 3-Phospho-D-glycerate + ADP + H+ in the cytosol. ATP:(R)-Glycerate 3-Phosphotransferase Ec:2.7.1.31, encoded by ISK_RS04035 or ISK_RS08220. MetaNetX MNXR2756.
- Isocitrate + NADP+ <-> oxalatosuccinate(3-) + H+ + NADPH in the cytosol. Isocitrate:NADP+ Oxidoreductase (Decarboxylating) Ec:1.1.1.42, encoded by ISK_RS07080. KEGG R01899; MetaNetX MNXR105340.
- oxalatosuccinate(3-) + H+ -> 2-Oxoglutarate + CO2 in the cytosol. Oxalosuccinate:NADP+ Oxidoreductase (Decarboxylating) Ec:1.1.1.42, encoded by ISK_RS07080. KEGG R00268; MetaNetX MNXR105305.

Subsystem: Unassigned